One subsystem of Path2Models BMID000000140340, a genome-scale metabolic model of Apple proliferation phytoplasma: 19 reactions and 13 genes.
The model assigns no subsystems; reactions are grouped by the KEGG pathway of their KEGG reaction, so a group may be only a fragment of its pathway. Arrows are two-way because the pipeline did not curate directions.

- D-fructofuranose 1,6-bisphosphate(4-) <=> D-glyceraldehyde 3-phosphate + glycerone phosphate in the intracellular. D-fructose-1,6-bisphosphate D-glyceraldehyde-3-phosphate-lyase (glycerone-phosphate-forming) (EC 4.1.2.13), encoded by ATP_00109 or MetaCyc_GC0T_110_MONOMER.
- glycerone phosphate <=> D-glyceraldehyde 3-phosphate in the intracellular. D-glyceraldehyde-3-phosphate aldose-ketose-isomerase (EC 5.3.1.1), encoded by ATP_00166 or MetaCyc_GC0T_168_MONOMER.
- H(+) + NADH(2-) + 3-phosphonato-D-glyceroyl phosphate(4-) <=> D-glyceraldehyde 3-phosphate + NAD(+) + phosphate in the intracellular. D-glyceraldehyde-3-phosphate:NAD+ oxidoreductase (phosphorylating) (EC 1.2.1.12, 1.2.1.13, 1.2.1.59), no gene assigned.
- H(+) + NADH(2-) + Enzyme N6-(lipoyl)lysine <=> dihydrolipoylprotein + NAD(+) in the intracellular. enzyme N6-(dihydrolipoyl)lysine:NAD+ oxidoreductase (EC 1.8.1.4), encoded by ATP_00153 or ATP_00154 or ATP_00155 or ATP_00156.
- dihydrolipoylprotein + acetyl-CoA(4-) <=> CoA + [Dihydrolipoyllysine-residue acetyltransferase] S-acetyldihydrolipoyllysine in the intracellular. acetyl-CoA:enzyme N6-(dihydrolipoyl)lysine S-acetyltransferase (EC 2.3.1.12), encoded by ATP_00154 or ATP_00153 or ATP_00155 or ATP_00156.
- H(+) + [Dihydrolipoyllysine-residue acetyltransferase] S-acetyldihydrolipoyllysine + Thiamine diphosphate <=> 2-Hydroxyethyl-ThPP + Enzyme N6-(lipoyl)lysine in the intracellular. R03270 (EC 1.2.4.1), encoded by ATP_00155 or ATP_00156 or ATP_00153 or ATP_00154.
- H(+) + H(+) + pyruvate + Thiamine diphosphate <=> CO(2) + 2-Hydroxyethyl-ThPP in the intracellular. pyruvate:thiamin diphosphate acetaldehydetransferase (decarboxylating) (EC 1.2.4.1, 2.2.1.6, 4.1.1.1), encoded by ATP_00155 or ATP_00156 or ATP_00153 or ATP_00154 or MetaCyc_GC0T_157_MONOMER.
- H(+) + CO(2) + reduced ferredoxin + acetyl-CoA(4-) <=> CoA + oxidized ferredoxin + pyruvate in the intracellular. pyruvate:ferredoxin 2-oxidoreductase (CoA-acetylating) (EC 1.2.7.-, 1.2.7.1), encoded by ATP_00153 or ATP_00154 or ATP_00155 or ATP_00156.
- pyruvate + ATP <=> H(+) + ADP + phosphoenolpyruvate in the intracellular. ATP:pyruvate 2-O-phosphotransferase (EC 2.7.1.40), no gene assigned.
- CO(2) + ADP + phosphoenolpyruvate <=> ATP + oxaloacetate in the intracellular. ATP:oxaloacetate carboxy-lyase (transphosphorylating;phosphoenolpyruvate-forming) (EC 4.1.1.49), no gene assigned.
- H2O + phosphoenolpyruvate <=> 2-phospho-D-glycerate in the intracellular. 2-phospho-D-glycerate hydro-lyase (phosphoenolpyruvate-forming) (EC 4.2.1.11), no gene assigned.
- 3-phospho-D-glycerate <=> 2-phospho-D-glycerate in the intracellular. 2-Phospho-D-glycerate 2,3-phosphomutase (EC 5.4.2.1, 5.4.2.4), no gene assigned.
- H(+) + D-fructofuranose 1,6-bisphosphate(4-) + ADP <=> ATP + beta-D-fructofuranose 6-phosphate(2-) in the intracellular. ATP:D-fructose-6-phosphate 1-phosphotransferase (EC 2.7.1.11), encoded by ATP_00105 or MetaCyc_GC0T_106_MONOMER.
- beta-D-fructofuranose 6-phosphate(2-) <=> alpha-D-glucose 6-phosphate(2-) in the intracellular. alpha-D-Glucose 6-phosphate ketol-isomerase (EC 5.3.1.9), encoded by ATP_00377 or MetaCyc_GC0T_404_MONOMER.
- alpha-D-glucose 6-phosphate(2-) <=> beta-D-glucose 6-phosphate(2-) in the intracellular. alpha-D-Glucose 6-phosphate ketol-isomerase (EC 5.1.3.15, 5.3.1.9), encoded by ATP_00377.
- beta-D-fructofuranose 6-phosphate(2-) <=> beta-D-glucose 6-phosphate(2-) in the intracellular. D-glucose-6-phosphate aldose-ketose-isomerase (EC 5.3.1.9), encoded by ATP_00377 or MetaCyc_GC0T_404_MONOMER.
- H2O + D-fructofuranose 1,6-bisphosphate(4-) <=> beta-D-fructofuranose 6-phosphate(2-) + phosphate in the intracellular. D-Fructose-1,6-bisphosphate 1-phosphohydrolase (EC 3.1.3.11), encoded by ATP_00105.
- H(+) + AMP + D-fructofuranose 1,6-bisphosphate(4-) <=> ADP + beta-D-fructofuranose 6-phosphate(2-) in the intracellular. ADP:D-fructose-6-phosphate 1-phosphotransferase (EC 2.7.1.146), encoded by ATP_00105.
- 3-phosphonato-D-glyceroyl phosphate(4-) + ADP <=> 3-phospho-D-glycerate + ATP in the intracellular. ATP:3-phospho-D-glycerate 1-phosphotransferase (EC 2.7.2.3), encoded by MetaCyc_GC0T_168_MONOMER.

Subsystem: Glycolysis / Gluconeogenesis